Cardiolipin Biosynthesis CL(18:0/22:5(4Z,7Z,10Z,13Z,16Z)/18:0/22:6(4Z,7Z,10Z,13Z,16Z,19Z)) (SMP0028289, PW029166)

Organism: Homo sapiens
Category: Metabolic

Summary
Cardiolipin (CL) is an important component of the inner mitochondrial membrane where it constitutes about 20% of the total lipid composition. It is essential for the optimal function of numerous enzymes that are involved in mitochondrial energy metabolism. (Wikipedia) Cardiolipin biosynthesis occurs mainly in the mitochondria, but there also exists an alternative synthesis route for CDP-diacylglycerol that takes place in the endoplasmic reticulum. This second route may supplement this pathway. All membrane-localized enzymes are coloured dark green in the image. First, dihydroxyacetone phosphate (or glycerone phosphate) from glycolysis is used by the cytosolic enzyme glycerol-3-phosphate dehydrogenase [NAD(+)] to synthesize sn-glycerol 3-phosphate. Second, the mitochondrial outer membrane enzyme glycerol-3-phosphate acyltransferase esterifies an acyl-group to the sn-1 position of sn-glycerol 3-phosphate to form 1-acyl-sn-glycerol 3-phosphate (lysophosphatidic acid or LPA). Third, the enzyme 1-acyl-sn-glycerol-3-phosphate acyltransferase converts LPA into phosphatidic acid (PA or 1,2-diacyl-sn-glycerol 3-phosphate) by esterifying an acyl-group to the sn-2 position of the glycerol backbone. PA is then transferred to the inner mitochondrial membrane to continue cardiolipin synthesis. Fourth, magnesium-dependent phosphatidate cytidylyltransferase catalyzes the conversion of PA into CDP-diacylglycerol. Fifth, CDP-diacylglycerol--glycerol-3-phosphate 3-phosphatidyltransferase synthesizes phosphatidylglycerophosphate (PGP). Sixth, phosphatidylglycerophosphatase and protein-tyrosine phosphatase dephosphorylates PGP to form phosphatidylglycerol (PG). Last, cardiolipin synthase catalyzes the synthesis of cardiolipin by transferring a phosphatidyl group from a second CDP-diacylglycerol to PG. It requires a divalent metal cation cofactor.

Reactions
1. NADH + Dihydroxyacetone phosphate + Hydrogen Ion => NAD + Glycerol 3-phosphate; enzyme: Glycerol-3-phosphate dehydrogenase [NAD(+)], cytoplasmic (GPD1)
2. Stearoyl-CoA + Glycerol 3-phosphate => Coenzyme A + LPA(18:0/0:0); enzyme: Glycerol-3-phosphate acyltransferase 1, mitochondrial (GPAM)
3. Osbondoyl-CoA + LPA(18:0/0:0) => Coenzyme A + PA(18:0/22:5(4Z,7Z,10Z,13Z,16Z)); enzyme: 1-acyl-sn-glycerol-3-phosphate acyltransferase epsilon (AGPAT5)
4. Cytidine triphosphate + PA(18:0/22:5(4Z,7Z,10Z,13Z,16Z)) => CDP-DG(18:0/22:5(4Z,7Z,10Z,13Z,16Z)) + Pyrophosphate; enzyme: Phosphatidate cytidylyltransferase 2 (CDS2); EC 2.7.7.41
5. CDP-DG(18:0/22:5(4Z,7Z,10Z,13Z,16Z)) + Glycerol 3-phosphate => Cytidine monophosphate + PGP(18:0/22:5(4Z,7Z,10Z,13Z,16Z)); enzyme: CDP-diacylglycerol--glycerol-3-phosphate 3-phosphatidyltransferase, mitochondrial (PGS1); EC 2.7.8.5
6. Water + PGP(18:0/22:5(4Z,7Z,10Z,13Z,16Z)) => PG(18:0/22:5(4Z,7Z,10Z,13Z,16Z)) + Phosphate; enzyme: Phosphatidylglycerophosphatase and protein-tyrosine phosphatase 1 (PTPMT1)
7. CDP-DG(18:0/22:6(4Z,7Z,10Z,13Z,16Z,19Z)) + PG(18:0/22:5(4Z,7Z,10Z,13Z,16Z)) => Cytidine monophosphate + CL(18:0/22:5(4Z,7Z,10Z,13Z,16Z)/18:0/22:6(4Z,7Z,10Z,13Z,16Z,19Z)); enzyme: Cardiolipin synthase (CRLS1)

Linked pathways
Glycolysis via Dihydroxyacetone phosphate

Proteins
Phosphatidate cytidylyltransferase 2 (CDS2, O95674); Cardiolipin synthase (CRLS1, Q9UJA2); CDP-diacylglycerol--glycerol-3-phosphate 3-phosphatidyltransferase, mitochondrial (PGS1, Q32NB8); Glycerol-3-phosphate acyltransferase 1, mitochondrial (GPAM, Q9HCL2); Glycerol-3-phosphate dehydrogenase [NAD(+)], cytoplasmic (GPD1, P21695); Phosphatidylglycerophosphatase and protein-tyrosine phosphatase 1 (PTPMT1, Q8WUK0); 1-acyl-sn-glycerol-3-phosphate acyltransferase epsilon (AGPAT5, Q9NUQ2)

Metabolites
CDP-DG(18:0/22:5(4Z,7Z,10Z,13Z,16Z)); CDP-DG(18:0/22:6(4Z,7Z,10Z,13Z,16Z,19Z)); CL(18:0/22:5(4Z,7Z,10Z,13Z,16Z)/18:0/22:6(4Z,7Z,10Z,13Z,16Z,19Z)); Coenzyme A; Cytidine monophosphate; Cytidine triphosphate; Dihydroxyacetone phosphate; Glycerol 3-phosphate; Hydrogen Ion; LPA(18:0/0:0); NAD; NADH; Osbondoyl-CoA; PA(18:0/22:5(4Z,7Z,10Z,13Z,16Z)); PG(18:0/22:5(4Z,7Z,10Z,13Z,16Z)); PGP(18:0/22:5(4Z,7Z,10Z,13Z,16Z)); Phosphate; Pyrophosphate; Stearoyl-CoA; Water

References
PMID 16678169, PMID 21173190, PMID 22409430, PMID 18238778, PMID 16460752, PMID 24549054, PMID 7772607, PMID 14702039, PMID 17974005